AGORA2 Clostridioides difficile CIP 107932: Vitamin B12 metabolism
Organism: Clostridioides difficile CIP 107932
30 reactions and 22 genes.

reaction | equation | compartment | EC | gene rule | PMID
CBIAT: Cobinamide adenyltransferase | ATP + Cobinamide + H+ ⇌ Adenosyl cobinamide + triphosphate(5-) | cytosol | 2.5.1.17 | - | -
ADOCBIK: Adenosyl cobinamide kinase | Adenosyl cobinamide + ATP → Adenosyl cobinamide phosphate + ADP + H+ | cytosol | 2.7.1.156 | EAA_RS0217115 | -
ACBIPGT: Adenosyl cobinamide phosphate guanyltransferase | Adenosyl cobinamide phosphate + GTP + H+ → Adenosine-GDP-cobinamide + Diphosphate | cytosol | 2.7.1.156 | 499176.4.3049_35.peg or 499176.4.3050_35.peg | -
ADOCBLS: Adenosylcobalamin 5-phosphate synthase | Adenosine-GDP-cobinamide + N1-(alpha-D-ribosyl)-5,6-dimethylbenzimidazole → Adenosylcobalamin + GMP + H+ | cytosol | 3.1.3.73 | 499176.4.3048_37.peg | -
ADOCBIK2: Adenosyl cobinamide kinase (GTP) | Adenosyl cobinamide + GTP → Adenosyl cobinamide phosphate + GDP + H+ | cytosol | 2.7.1.156 | EAA_RS0217115 | -
CPC3MT: precorrin-3B C17-methyltransferase | S-Adenosyl-L-methionine + cobalt-precorrin 3 → S-Adenosyl-L-homocysteine + cobalt-precorrin 4 | cytosol | 2.1.1.131 | 499176.4.3034_9.peg | -
P1CM: S adenosyl L methionine precorrin 1 C methyltransferase | S-Adenosyl-L-methionine + Precorrin 1 ⇌ S-Adenosyl-L-homocysteine + dihydrosirohydrochlorin | cytosol | - | EAA_RS0217025 | -
UPP3MT3: S adenosyl L methionine uroporphyrinogen III C methyltransferase | S-Adenosyl-L-methionine + Uroporphyrinogen III ⇌ S-Adenosyl-L-homocysteine + H+ + Precorrin 1 | cytosol | - | EAA_RS0217025 | -
SHCHD2: sirohydrochlorin dehydrogenase (NAD) | dihydrosirohydrochlorin + NAD+ → H+ + NADH + sirohydrochlorin | cytosol | 1.3.1.76, 2.1.1.107 | 499176.4.3028_1.peg or 499176.4.3030_2.peg | -
SHCHCC2: sirohydrochlorin cobaltochelatase, irreversible | Co2+ + sirohydrochlorin → cobalt-precorrin 2 + H+ | cytosol | 4.99.1.3 | 499176.4.3032_3.peg | -
SHCHF: sirohydrochlorin ferrochelatase | Fe2+ + sirohydrochlorin → 3 H+ + Siroheme | cytosol | 2.1.1.107, 1.3.1.76, 4.99.1.4 | - | -
CPC5MT1: Precorrin-5 C1-methyltransferase, step 1 | cobalt-precorrin 5 + H2O → Acetaldehyde + Cobalt-precorrin-5b + H+ | cytosol | - | 499176.4.3035.peg | -
CPC5MT2: Precorrin-5 C1-methyltransferase, step 2 | S-Adenosyl-L-methionine + Cobalt-precorrin-5b → S-Adenosyl-L-homocysteine + cobalt-precorrin 6 | cytosol | - | 499176.4.3039_13.peg | -
CPC6R: precorrin-6A reductase | cobalt-precorrin 6 + H+ + NADPH → cobalt-dihydro-precorrin 6 + NADP+ | cytosol | 1.3.1.54 | 499176.4.3033_15.peg | -
CPC6MT: precorrin-6Y C5,15-methyltransferase (decarboxylating) | 2 S-Adenosyl-L-methionine + cobalt-dihydro-precorrin 6 → 2 S-Adenosyl-L-homocysteine + CO2 + cobalt-precorrin 8 + H+ | cytosol | 2.1.1.132 | 499176.4.3038_21.peg | -
CPC8MM: precorrin-8X methylmutase | cobalt-precorrin 8 ⇌ Cobyrinate | cytosol | 5.4.1.2 | 499176.4.3040_24.peg | -
CYRDAS: Cob(II)yrinate a,c-diamide synthase (glutamine-hydrolysing) | 2 ATP + Cobyrinate + 2 L-glutamine + H2O → 2 ADP + Cob(II)yrinate a,c diamide + 2 L-glutamate + H+ + Diphosphate | cytosol | 6.3.1.- | 499176.4.3045_27.peg | -
CPPPGO2: Oxygen Independent coproporphyrinogen-III oxidase | 2 S-Adenosyl-L-methionine + Coproporphyrinogen III → 2 CO2 + 2 5-Deoxyadenosine + 2 L-methionine + Protoporphyrinogen IX | cytosol | 1.3.99.22 | - | -
PPPGO3: protoporphyrinogen oxidase (anaerobic) | 3 Fumarate + Protoporphyrinogen IX → Protoporphyrin + 3 Succinate | cytosol | 1.3.3.4 | - | -
CYRDAAT: cob(I)yrinic acid a,c-diamide adenosyltransferase | ATP + Cob(I)yrinate a,c diamide + H+ → Adenosyl cobyrinate diamide + triphosphate(5-) | cytosol | 2.5.1.17 | 499176.4.1471_31.peg | -
ADCYRS: adenosylcobyric acid synthase (glutamine-hydrolysing) | Adenosyl cobyrinate diamide + 4 ATP + 4 L-glutamine + 4 H2O → adenosyl-cobyric acid + 4 ADP + 4 L-glutamate + 4 H+ + 4 phosphate | cytosol | 6.3.5.10 | 499176.4.3046.peg | -
ADCPS2: adenosylcobinamide-phosphate synthase | adenosyl-cobyric acid + D-1-Aminopropan-2-ol O-phosphate + ATP → Adenosyl cobinamide phosphate + ADP + H+ + phosphate | cytosol | 6.3.1.10 | 499176.4.3044.peg | -
PC17M: precorrin-3B C17-methyltransferase | S-Adenosyl-L-methionine + Precorrin 3B → S-Adenosyl-L-homocysteine + 3 H+ + Precorrin 4 | cytosol | 2.1.1.131 | 499176.4.3034_9.peg | -
PC11M: precorrin-4 C11-methyltransferase | S-Adenosyl-L-methionine + Precorrin 4 → S-Adenosyl-L-homocysteine + H+ + Precorrin 5 | cytosol | 2.1.1.133 | 499176.4.3036.peg | -
PC6AR: precorrin-6A reductase | H+ + NADPH + Precorrin 6A → NADP+ + Precorrin 6B | cytosol | 1.3.1.54 | 499176.4.3033_15.peg | -
PC6YM: precorrin-6Y C5,15-methyltransferase (decarboxylating) | 2 S-Adenosyl-L-methionine + Precorrin 6B → 2 S-Adenosyl-L-homocysteine + CO2 + 2 H+ + Precorrin 8 | cytosol | 2.1.1.132 | 499176.4.3037.peg | -
PC8XM: precorrin-8X methylmutase | H+ + Precorrin 8 → Hydrogenobyrinate | cytosol | 5.4.1.2 | 499176.4.3040_24.peg | -
R05224: Hydrogenobyrinate  <=> Hydrogenobyrinate a,c diamide | 2 ATP + 2 L-glutamine + H2O + Hydrogenobyrinate → 2 ADP + 2 L-glutamate + H+ + Hydrogenobyrinate a,c diamide + Diphosphate | cytosol | 6.3.5.9, 6.3.5.11 | 499176.4.3045_27.peg | -
RZ5PP: alpha-ribazole 5-phosphate phosphatase | N1-(5-Phospho-alpha-D-ribosyl)-5,6-dimethylbenzimidazole + H2O → phosphate + N1-(alpha-D-ribosyl)-5,6-dimethylbenzimidazole | cytosol | 3.1.3.- | EAA_RS0217105 | -
THRPD: threonine-phosphate decarboxylase | H+ + L-Threonine O-3-phosphate → D-1-Aminopropan-2-ol O-phosphate + CO2 | cytosol | 4.1.1.81 | 499176.4.3043.peg | -